Citrate cycle (TCA cycle) in Intestinimonas butyriciproducens
Subsystem of . (ModelSEED/MicrobiomeNotebooks), a genome-scale metabolic model of Intestinimonas butyriciproducens. It holds 7 reactions and 8 genes.
The model file names no subsystems; reactions are grouped by the subsystem or pathway that their identifiers have in BiGG, VMH, KEGG or MetaCyc, so a group may be only a fragment of its pathway.

- ATP + Pyruvate + H2CO3 <=> ADP + Phosphate + Oxaloacetate + H+ in the cytosol. Pyruvate:carbon-dioxide ligase (ADP-forming) (EC 6.4.1.1), encoded by GDCFAC_11430.
- H2O + Acetyl-CoA + Oxaloacetate => CoA + H+ + Citrate in the cytosol. acetyl-CoA:oxaloacetate C-acetyltransferase (thioester-hydrolysing) (EC 2.3.3.1, 2.3.3.16, 2.3.3.3), encoded by GDCFAC_01235 or GDCFAC_12705.
- Citrate <=> H2O + cis-Aconitate in the cytosol. citrate hydro-lyase (cis-aconitate-forming) (EC 4.2.1.3, 4.2.1.4), encoded by GDCFAC_09755.
- Isocitrate <=> H2O + cis-Aconitate in the cytosol. isocitrate hydro-lyase (cis-aconitate-forming) (EC 4.2.1.3), encoded by GDCFAC_09755.
- L-Malate <=> H2O + Fumarate in the cytosol. (S)-malate hydro-lyase (fumarate-forming) (EC 4.2.1.2), encoded by GDCFAC_14420 or GDCFAC_03685 or GDCFAC_14425.
- NADP + Isocitrate <=> NADPH + H+ + Oxalosuccinate in the cytosol. Isocitrate:NADP+ oxidoreductase (decarboxylating) (EC 1.1.1.42), encoded by GDCFAC_03650.
- H+ + Oxalosuccinate => CO2 + 2-Oxoglutarate in the cytosol. oxalosuccinate carboxy-lyase (2-oxoglutarate-forming) (EC 1.1.1.42, 4.1.1.-), encoded by GDCFAC_03650.